# Sphingolipid metabolism - Polaribacter sp. ALD11
KEGG pathway poa00600
Organism: Polaribacter sp. ALD11 (Prokaryotes > Bacteria > Bacteroidota > Polaribacter)
The steps and any description are KEGG's general ones. This genome's genes are matched to them by orthology.
Only part of this genome's gene assignments is listed here.
Class: Metabolism > Lipid metabolism

Reactions:
* Digalactosylceramide => Galactosylceramide. Digalactosylceramide + H2O <=> Galactosylceramide + D-Galactose (R04019, EC 3.2.1.22). Catalysed by alpha-galactosidase: CW731_00370, CW731_00480.
* Lactosylceramide => Glucosylceramide. Lactosylceramide + H2O <=> Glucosylceramide + D-Galactose (R03355, EC 3.2.1.23). Catalysed by beta-galactosidase: CW731_00365, CW731_00375, CW731_13185, CW731_13815.
* Gangliotriaosylceramide-II3 sulfate => Lactosylceramide sulfate. Gangliotriaosylceramide-II3 sulfate + H2O <=> Lactosylceramide sulfate + N-Acetyl-D-galactosamine (R12963, EC 3.2.1.52). Catalysed by hexosaminidase: CW731_00300, CW731_00400, CW731_00405, CW731_04945.
* GM4 => Galactosylceramide. Galactosylceramide + N-Acetylneuraminate <=> GM4 + H2O (R04018, EC 3.2.1.18). Catalysed by sialidase-1: CW731_00470.
* Globoside => alpha-D-Galactosyl-(1->4)-beta-D-galactosyl-(1->4)-beta-D-glucosyl-(1<->1)-ceramide. alpha-D-Galactosyl-(1->4)-beta-D-galactosyl-(1->4)-beta-D-glucosyl-(1<->1)-ceramide + N-Acetyl-D-galactosamine <=> Globoside + H2O (R04184, EC 3.2.1.52). Catalysed by hexosaminidase: CW731_00300, CW731_00400, CW731_00405, CW731_04945.
* alpha-D-Galactosyl-(1->4)-beta-D-galactosyl-(1->4)-beta-D-glucosyl-(1<->1)-ceramide => Lactosylceramide. alpha-D-Galactosyl-(1->4)-beta-D-galactosyl-(1->4)-beta-D-glucosyl-(1<->1)-ceramide + H2O <=> D-Galactose + Lactosylceramide (R03618, EC 3.2.1.22). Catalysed by alpha-galactosidase: CW731_00370, CW731_00480.
* N-Acetyl-D-galactosaminyl-(N-acetylneuraminyl)-D-galactosyl-D-glucosylceramide => GM3. N-Acetyl-D-galactosaminyl-(N-acetylneuraminyl)-D-galactosyl-D-glucosylceramide + H2O <=> GM3 + N-Acetyl-D-galactosamine (R04586, EC 3.2.1.52). Catalysed by hexosaminidase: CW731_00300, CW731_00400, CW731_00405, CW731_04945.
* GM3 => Lactosylceramide. Lactosylceramide + N-Acetylneuraminate <=> GM3 + H2O (R03491, EC 3.2.1.18). Catalysed by sialidase-1: CW731_00470.
* GA2 => Lactosylceramide. GA2 + H2O <=> Lactosylceramide + N-Acetyl-D-galactosamine (R03492, EC 3.2.1.52). Catalysed by hexosaminidase: CW731_00300, CW731_00400, CW731_00405, CW731_04945.
